Pathway: Nonribosomal peptide structures - Bradyrhizobium sp. C-145
KEGG pathway braz01054
Organism: Bradyrhizobium sp. C-145 (Prokaryotes > Bacteria > Alphaproteobacteria > Bradyrhizobium)
Derived from the reference map by orthology, which does not show that the pathway is active here.
Class: Metabolism > Metabolism of terpenoids and polyketides

[Genes]
- LRP30_31285: aspartate/glutamate racemase family protein [K01779; EC 5.1.1.13]
- LRP30_36125: aspartate/glutamate racemase family protein [K01779; EC 5.1.1.13]
